De Novo Triacylglycerol Biosynthesis TG(i-22:0/a-15:0/i-16:0) (SMP0107902, PW108943)

Organism: Rattus norvegicus
Category: Metabolic

Description
A triglyceride (TG, triacylglycerol, TAG, or triacylglyceride) is an ester derived from glycerol and three fatty acids. Triglycerides are the main constituents of body fat in humans and other animals, as well as vegetable fat. They are also present in the blood to enable the bidirectional transference of adipose fat and blood glucose from the liver, and are a major component of human skin oils (Wikipedia). De novo biosynthesis of triglycerides is also known as the phosphatidic acid pathway, and it is mainly associated with the liver and adipose tissue. All membrane-localized enzymes are coloured dark green in the image. First, dihydroxyacetone phosphate (or glycerone phosphate) from glycolysis is used by the cytosolic enzyme glycerol-3-phosphate dehydrogenase [NAD(+)] to synthesize sn-glycerol 3-phosphate. Second, the mitochondrial outer membrane enzyme glycerol-3-phosphate acyltransferase esterifies an acyl-group to the sn-1 position of sn-glycerol 3-phosphate to form 1-acyl-sn-glycerol 3-phosphate (lysophosphatidic acid or LPA). The next three steps are localized to the endoplasmic reticulum membrane. The enzyme 1-acyl-sn-glycerol-3-phosphate acyltransferase converts LPA into phosphatidic acid (1,2-diacyl-sn-glycerol 3-phosphate) by esterifying an acyl-group to the sn-2 position of the glycerol backbone. Next, magnesium-dependent phosphatidate phosphatase catalyzes the conversion of phosphatidic acid into diacylglycerol. Last, the enzyme diacylglycerol O-acyltransferase synthesizes triacylglycerol from diacylglycerol and a fatty acyl-CoA.

Proteins
Glycerol-3-phosphate dehydrogenase [NAD(+)] (Gpd1l, D3ZAP9); Glycerol-3-phosphate acyltransferase 2, mitochondrial (Gpat2, D3ZI76); 1-acylglycerol-3-phosphate O-acyltransferase 1; Lipin 2; Diacylglycerol O-acyltransferase 1 (Dgat1, Q9ERM3)

Metabolites
Anteisopentadecanoyl-CoA; Coenzyme A; DG(i-22:0/a-15:0/0:0); Dihydroxyacetone phosphate; Glycerol 3-phosphate; Hydrogen Ion; Isodocosanoyl-CoA; Isohexadecanoyl-CoA; LPA(i-22:0/0:0); NAD; NADH; PA(i-22:0/a-15:0); Phosphate; TG(i-22:0/a-15:0/i-16:0); Water

Reactions and transport
1. NADH + Dihydroxyacetone phosphate + Hydrogen Ion => NAD + Glycerol 3-phosphate; catalyst: Glycerol-3-phosphate dehydrogenase [NAD(+)], cytoplasmic (Gpd1l)
2. Isodocosanoyl-CoA + Glycerol 3-phosphate => Coenzyme A + LPA(i-22:0/0:0); catalyst: Glycerol-3-phosphate acyltransferase 2, mitochondrial (Gpat2)
3. Transport: LPA(i-22:0/0:0) [Mitochondrial Outer Membrane] => LPA(i-22:0/0:0) [Endoplasmic Reticulum Membrane]
4. Anteisopentadecanoyl-CoA + LPA(i-22:0/0:0) => Coenzyme A + PA(i-22:0/a-15:0); catalyst: 1-acylglycerol-3-phosphate O-acyltransferase 1
5. Water + PA(i-22:0/a-15:0) => DG(i-22:0/a-15:0/0:0) + Phosphate; catalyst: Lipin 2
6. DG(i-22:0/a-15:0/0:0) + Isohexadecanoyl-CoA => Coenzyme A + TG(i-22:0/a-15:0/i-16:0); catalyst: Diacylglycerol O-acyltransferase (Dgat1)

Linked pathways
Glycolysis via Dihydroxyacetone phosphate